Reactions with no subsystem in Bacteroides dorei ERR2221252
Subsystem of AGORA2 Bacteroides dorei ERR2221252, a genome-scale metabolic model of Bacteroides dorei ERR2221252, version 2.01. It holds 10 reactions and 2 genes.

1. ATP synthase (four protons for one ATP), periplasmatic
   ADP [cytosol] + 4 proton [periplasm] + hydrogenphosphate [cytosol] → ATP [cytosol] + Water [cytosol] + 3 proton [cytosol]

2. cytochrome oxidase bd (ubiquinol-8: 2 protons), periplasmatic
   2 proton [cytosol] + 0.5 O2 [cytosol] + Ubiquinol-8 [cytosol] → Water [cytosol] + 2 proton [periplasm] + Ubiquinone-8 [cytosol]

3. hydrogen:ferredoxin oxidoreductase, EC 1.12.7.2
   Reduced ferredoxin → Oxidized ferredoxin + Hydrogen  (cytosol)

4. hydrogenase (ubiquinone-8: 2 protons), periplasmatic
   Hydrogen [cytosol] + 2 proton [cytosol] + Ubiquinone-8 [cytosol] → 2 proton [periplasm] + Ubiquinol-8 [cytosol]

5. NADH dehydrogenase (ubiquinone-8 ), EC 1.6.5.3
   proton + Nicotinamide adenine dinucleotide - reduced + Ubiquinone-8 → Nicotinamide adenine dinucleotide + Ubiquinol-8  (cytosol)
   Genes: ERR2221252.contigs.RAST.CDS.3659 or ERR2221252.contigs.RAST.CDS.2557
   MetaNetX MNXR83430

6. NADH dehydrogenase (ubiquinone-8 & 3.5 protons), periplasmatic
   4.5 proton [cytosol] + Nicotinamide adenine dinucleotide - reduced [cytosol] + Ubiquinone-8 [cytosol] → 3.5 proton [periplasm] + Nicotinamide adenine dinucleotide [cytosol] + Ubiquinol-8 [cytosol]

7. NADH dehydrogenase (demethylmenaquinone-8 & 0 protons), EC 1.6.5.3
   2-Demethylmenaquinone 8 + proton + Nicotinamide adenine dinucleotide - reduced → 2-Demethylmenaquinol 8 + Nicotinamide adenine dinucleotide  (cytosol)
   Genes: ERR2221252.contigs.RAST.CDS.2557 or ERR2221252.contigs.RAST.CDS.3659
   MetaNetX MNXR26765

8. cytochrome oxidase bd (menaquinol-8: 2 protons), periplasmatic
   2 proton [cytosol] + Menaquinol 8 [cytosol] + 0.5 O2 [cytosol] → Water [cytosol] + 2 proton [periplasm] + Menaquinone 8 [cytosol]

9. NADH dehydrogenase (menaquinone-8 & 0 protons), EC 1.6.5.3
   proton + Menaquinone 8 + Nicotinamide adenine dinucleotide - reduced → Menaquinol 8 + Nicotinamide adenine dinucleotide  (cytosol)
   Genes: ERR2221252.contigs.RAST.CDS.2557 or ERR2221252.contigs.RAST.CDS.3659
   MetaNetX MNXR83428

10. bio1
   0.0030965 10-Formyltetrahydrofolate + 0.0030965 2-Demethylmenaquinone 8 + 0.0030965 5-Methyltetrahydrofolate + 0.0030965 acyl carrier protein + 0.025011 Peptidoglycan polymer (n subunits) + 0.0030965 Adenosylcobalamin + 0.42793 L-alanine + 0.0030965 S-Adenosyl-L-methionine + 0.2467 L-arginine + 0.20083 L-asparagine + 0.20083 L-aspartate + 40.1102 ATP + 0.0030965 calcium(2+) + 0.0030965 Chloride + 0.010648 cardiolipin (tetraoctadecanoyl, n-C18:0) + 0.010648 cardiolipin (14-methyl-hexadecanoyl, anteiso-C17) + 0.010648 cardiolipin (15-methyl-hexadecanoyl, iso-C17) + 0.0030965 Coenzyme A + 0.0030965 Co2+ + 0.025011 core oligosaccharide lipid A + 0.084104 CTP + 0.0030965 Cu2+ + 0.076147 L-cysteine + 0.018621 dATP + 0.013424 dCTP + 0.013424 dGTP + DNA replication + 0.02504 dTDP-L-rhamnose + 0.018621 dTTP + 0.0030965 Flavin adenine dinucleotide oxidized + 0.0030965 Fe2+ + 0.0030965 Fe3+ + 0.21909 L-glutamine + 0.21909 L-glutamate + 0.50987 Glycine + 0.0030965 Reduced glutathione + 0.13541 GTP + 35.5403 Water + 0.079264 L-histidine + 0.2418 L-isoleucine + 0.0030965 potassium + 0.02504 KDO(2)-lipid IV(A) with laurate + 0.37539 L-leucine + 0.28544 L-lysine + 0.1278 L-methionine + 0.0030965 magnesium + 0.0030965 Mn2+ + 0.0030965 Menaquinone 8 + 0.0030965 Nicotinamide adenine dinucleotide + 0.0030965 Nicotinamide adenine dinucleotide phosphate + 0.010648 phosphatidylethanolamine (dioctadecanoyl, n-C18:0) + 0.010648 Phosphatidylethanolamine (14-methyl-hexadecanoyl, anteiso-C17) + 0.010648 Phosphatidylethanolamine (15-methyl-hexadecanoyl, iso-C17) + 0.010648 Phosphatidylglycerol (dioctadecanoyl, n-C18:0) + 0.010648 Phosphatidylglycerol (14-methyl-hexadecanoyl, anteiso-C17) + 0.010648 Phosphatidylglycerol (15-methyl-hexadecanoyl, iso-C17) + 0.15452 L-phenylalanine + 0.0030965 Protoheme + 0.18435 L-proline + Protein biosynthesis + 0.0030965 Putrescine + 0.0030965 Pyridoxal 5-phosphate + 0.0030965 Ubiquinone-8 + 0.0030965 Riboflavin + RNA transcription + 0.17946 L-serine + 0.0030965 Siroheme + 0.0030965 sulfate + 0.0030965 Spermidine + 0.0030965 5,6,7,8-Tetrahydrofolate + 0.0030965 Thiamine diphosphate + 0.21107 L-threonine + 0.047202 L-tryptophan + 0.12068 L-tyrosine + 0.025011 Undecaprenyl diphosphate + 0.090832 UTP + 0.35223 L-valine + 0.0030965 Zinc → 0.025011 Peptidoglycan polymer (n-1 subunits) + 40 ADP + 0.0030965 apoprotein + Produced biomass + 0.0030965 Cobinamide + 0.0030965 5,6-Dimethylbenzimidazole + 40 proton + 39.9969 hydrogenphosphate + 0.48461 Diphosphate  (cytosol)

Genes: ERR2221252.contigs.RAST.CDS.2557, ERR2221252.contigs.RAST.CDS.3659